One subsystem of iCTH736 (maranasgroup/iCTH669), a genome-scale metabolic model of an organism or community that the file does not name: 3 reactions and 2 genes.
The model file names no subsystems; reactions are grouped by the subsystem or pathway that their identifiers have in BiGG, VMH, KEGG or MetaCyc, so a group may be only a fragment of its pathway.

reaction | equation | compartment | EC | gene rule | PMID
meso-2,6-diaminoheptanedioate:NADP+ oxidoreductase (deaminating) | L-2-Amino-6-oxopimelate + H plus c + NADPH_c + NH3_c => meso 2 6 Diaminopimelate c + H2O_c + NADP_c | cytosol | 1.4.1.16 | CLO1313_RS06575_CDS_1 | -
L-2,3,4,5-tetrahydrodipicolinate N2-acetyltransferase | Acetyl CoA c + H2O_c + tetrahydrodipicolinate_c => CoA_c + L 2 Acetamido 6 oxopimelate c | cytosol | 2.3.1.89 | - | -
E N-acetyl-L,L-diaminopimelate aminotransferase | L Glutamate c + L 2 Acetamido 6 oxopimelate c => 2 Oxoglutarate c + N acetyl LL 2 6 diaminopimelate c | cytosol | 2.6.1.- | CLO1313_RS09395_CDS_1 | -

Genes: CLO1313_RS06575_CDS_1, CLO1313_RS09395_CDS_1

Subsystem: Lysine biosynthesis